AGORA2 Staphylococcus aureus A9719: CoA synthesis
Organism: Staphylococcus aureus A9719
11 reactions and 10 genes.

- apoprotein + Coenzyme A => acyl carrier protein + proton + adenosine 3,5-bismonophosphate(4-) in the cytosol. acyl-carrier protein synthase (EC 2.7.8.7), encoded by SAMG_RS06950.
- 3-methyl-2-oxobutanoate + Water + 5,10-Methylenetetrahydrofolate => 2-Dehydropantoate + 5,6,7,8-Tetrahydrofolate in the cytosol. 3-methyl-2-oxobutanoate hydroxymethyltransferase (EC 2.1.2.11), encoded by 553588.3.372.peg.
- 2-Dehydropantoate + proton + Nicotinamide adenine dinucleotide phosphate - reduced => Nicotinamide adenine dinucleotide phosphate + (R)-Pantoate in the cytosol. 2-dehydropantoate 2-reductase (EC 1.1.1.169), encoded by 553588.3.2537.peg or 553588.3.373.peg.
- beta-alanine + ATP + (R)-Pantoate => AMP + proton + (R)-Pantothenate + Diphosphate in the cytosol. pantothenate synthase (EC 6.3.2.1), encoded by 553588.3.371.peg.
- ATP + (R)-Pantothenate => D-4-Phosphopantothenate + ADP + proton in the cytosol. Pantothenate Kinase (EC 2.7.1.33), encoded by 553588.3.2414_8.peg.
- D-4-Phosphopantothenate + ATP + L-cysteine => N-((R)-4-Phosphopantothenoyl)-L-cysteine + AMP + proton + Diphosphate in the cytosol. Phosphopantothenate-Cysteine Ligase (EC 6.3.2.-, 6.3.2.5), encoded by SAMG_RS06650.
- N-((R)-4-Phosphopantothenoyl)-L-cysteine + proton => Carbon dioxide + Pantetheine 4-phosphate in the cytosol. Phosphopantothenoylcysteine Decarboxylase (EC 4.1.1.36), encoded by 553588.3.35.peg.
- ATP + proton + Pantetheine 4-phosphate => Dephospho-CoA + Diphosphate in the cytosol. Phosphopantetheine Adenylyltransferase (Ec 2.7.7.3), encoded by 553588.3.2092_15.peg.
- ATP + Dephospho-CoA => ADP + Coenzyme A + proton in the cytosol. Dephospho Coenzyme A Kinase (EC 2.7.1.24), encoded by 553588.3.2323_12.peg.
- ATP + pantetheine <=> ADP + proton + Pantetheine 4-phosphate in the cytosol. ATP:Pantothenate 4-Phosphotransferase (EC 2.7.1.33), encoded by 553588.3.2414_8.peg.
- D-4-Phosphopantothenate + CTP + L-cysteine => N-((R)-4-Phosphopantothenoyl)-L-cysteine + CMP + proton + Diphosphate in the cytosol. (R)-4-Phosphopantothenate:L-Cysteine Ligase Ec:6.3.2.5, encoded by 553588.3.35.peg.